Generated by homology with MetaCyc database (JunGeng/Microbiota-D3): reductive TCA cycle I
Organism: Lachnospiraceae bacterium 1 4 56FAA
3 reactions and 3 genes.

reaction | equation | compartment | EC | gene rule | PMID
fumarase;fumarate hydratase;fumarase C;fumarase A;fumarase B | (S)-malate <=> fumarate + H2O | system | 4.2.1.2 | WP_009268948.1 | -
pyruvate synthase;pyruvate:ferredoxin oxidoreductase;pyruvate ferredoxin oxidoreductase;pyruvate-ferredoxin oxidoreductase | CoA + 2 Oxidized-ferredoxins + pyruvate <=> acetyl-CoA + CO2 + H+ + 2 Reduced-ferredoxins | system | 1.2.7.1 | WP_009268064.1 | -
isocitrate dehydrogenase;NADP-dependent isocitrate dehydrogenase;NADP+-dependent isocitrate dehydrogenase | NADP+ + D-threo-isocitrate <=> 2-oxoglutarate + CO2 + NADPH | system | 1.1.1.42 | WP_009266308.1 | -

Genes: WP_009268948.1, WP_009268064.1, WP_009266308.1